One subsystem of Andres (Talon-Jost/SynCom), a genome-scale metabolic model of an organism or community that the file does not name: 28 reactions and 22 genes.

1. 3-oxoadipate:NAD+ oxidoreductase, EC 1.3.1.32
   H+ + NADH + Maleylacetate => NAD + 3-Oxoadipate  (cytosol)
   Genes: gnl_DSMZ_unitig_0_quiver_consensus_1266793_1265372 or gnl_DSMZ_unitig_0_quiver_consensus_1271623_1270190 or gnl_DSMZ_unitig_0_quiver_consensus_2336076_2337554 or gnl_DSMZ_unitig_0_quiver_consensus_240754_242169 or gnl_DSMZ_unitig_0_quiver_consensus_2675802_2677316 or gnl_DSMZ_unitig_0_quiver_consensus_3129301_3130752 or gnl_DSMZ_unitig_0_quiver_consensus_3474543_3475964 or gnl_DSMZ_unitig_0_quiver_consensus_3929091_3930542 or gnl_DSMZ_unitig_0_quiver_consensus_398718_397255 or gnl_DSMZ_unitig_0_quiver_consensus_4062040_4060589 or gnl_DSMZ_unitig_0_quiver_consensus_4098407_4096932 or gnl_DSMZ_unitig_0_quiver_consensus_4192404_4190944 or gnl_DSMZ_unitig_0_quiver_consensus_4339104_4340543 or gnl_DSMZ_unitig_0_quiver_consensus_4456542_4457891 or gnl_DSMZ_unitig_0_quiver_consensus_5575893_5574460 or gnl_DSMZ_unitig_0_quiver_consensus_5932829_5931387 or gnl_DSMZ_unitig_0_quiver_consensus_6231957_6233459 or gnl_DSMZ_unitig_0_quiver_consensus_6529508_6530965 or gnl_DSMZ_unitig_0_quiver_consensus_6859512_6858040 or gnl_DSMZ_unitig_0_quiver_consensus_839533_840981

2. 3-oxoadipate:NADP+ oxidoreductase, EC 1.3.1.32
   H+ + NADPH + Maleylacetate => NADP + 3-Oxoadipate  (cytosol)
   Genes: gnl_DSMZ_unitig_0_quiver_consensus_1266793_1265372 or gnl_DSMZ_unitig_0_quiver_consensus_1271623_1270190 or gnl_DSMZ_unitig_0_quiver_consensus_2336076_2337554 or gnl_DSMZ_unitig_0_quiver_consensus_240754_242169 or gnl_DSMZ_unitig_0_quiver_consensus_2675802_2677316 or gnl_DSMZ_unitig_0_quiver_consensus_3129301_3130752 or gnl_DSMZ_unitig_0_quiver_consensus_3474543_3475964 or gnl_DSMZ_unitig_0_quiver_consensus_3929091_3930542 or gnl_DSMZ_unitig_0_quiver_consensus_398718_397255 or gnl_DSMZ_unitig_0_quiver_consensus_4062040_4060589 or gnl_DSMZ_unitig_0_quiver_consensus_4098407_4096932 or gnl_DSMZ_unitig_0_quiver_consensus_4192404_4190944 or gnl_DSMZ_unitig_0_quiver_consensus_4339104_4340543 or gnl_DSMZ_unitig_0_quiver_consensus_4456542_4457891 or gnl_DSMZ_unitig_0_quiver_consensus_5575893_5574460 or gnl_DSMZ_unitig_0_quiver_consensus_5932829_5931387 or gnl_DSMZ_unitig_0_quiver_consensus_6231957_6233459 or gnl_DSMZ_unitig_0_quiver_consensus_6529508_6530965 or gnl_DSMZ_unitig_0_quiver_consensus_6859512_6858040 or gnl_DSMZ_unitig_0_quiver_consensus_839533_840981

3. S-(2,2-dichloro-1-hydroxy)ethyl-glutathione 2,2-dichloroacetaldehyde-lyase (glutathione-forming), EC 2.5.1.18
   S-(2,2-Dichloro-1-hydroxy)ethyl glutathione => GSH + 2,2-Dichloroacetaldehyde  (cytosol)
   Genes: gnl_DSMZ_unitig_0_quiver_consensus_6778747_6778091

4. rxn03702, EC 1.8.5.7
   2 GSH + Tetrachlorohydroquinone <=> H+ + Oxidized glutathione + Cl- + 2,3,6-Trichlorohydroquinone  (cytosol)
   Genes: gnl_DSMZ_unitig_0_quiver_consensus_4496796_4497758

5. rxn03703, EC 2.5.1.18
   2 GSH + 2,3,6-Trichlorohydroquinone <=> H+ + Oxidized glutathione + Cl- + 2,6-Dichlorohydroquinone  (cytosol)
   Genes: gnl_DSMZ_unitig_0_quiver_consensus_6778747_6778091

6. 1,1-dichloroethylene-epoxide:glutathione S-(chloroepoxyethyl)transferase [2-(S-glutathionyl)acetyl-chloride-forming], EC 2.5.1.18
   GSH + 2,2-Dichlorooxirane <=> H+ + Cl- + 2-(S-Glutathionyl)acetyl chloride  (cytosol)
   Genes: gnl_DSMZ_unitig_0_quiver_consensus_6778747_6778091

7. chloroacetyl-chloride:glutathione S-chloroacetyltransferase, EC 2.5.1.18
   GSH + Chloroacetyl chloride <=> H+ + Cl- + S-(2-Chloroacetyl)glutathione  (cytosol)
   Genes: gnl_DSMZ_unitig_0_quiver_consensus_6778747_6778091

8. trichloroethene:glutathione S-(1,2-dichlorovinyl)transferase, EC 2.5.1.18
   GSH + TCE <=> H+ + Cl- + DCVG  (cytosol)
   Genes: gnl_DSMZ_unitig_0_quiver_consensus_6778747_6778091

9. 2-(S-glutathionyl)acetyl-chloride:glutathione 2-(S-glutathionyl)acetyltransferase, EC 2.5.1.18
   GSH + 2-(S-Glutathionyl)acetyl chloride <=> H+ + Cl- + 2-(S-Glutathionyl)acetyl glutathione  (cytosol)
   Genes: gnl_DSMZ_unitig_0_quiver_consensus_6778747_6778091

10. (1R)-hydroxy-(2R)-glutathionyl-1,2-dihydronaphthalene glutathione-lyase (epoxide-forming), EC 2.5.1.18
   GSH + (1R,2S)-Naphthalene epoxide <=> (1R)-Hydroxy-(2R)-glutathionyl-1,2-dihydronaphthalene  (cytosol)
   Genes: gnl_DSMZ_unitig_0_quiver_consensus_6778747_6778091

11. (1R)-glutathionyl-(2R)-hydroxy-1,2-dihydronaphthalene glutathione-lyase (epoxide-forming), EC 2.5.1.18
   GSH + (1S,2R)-Naphthalene epoxide <=> (1R)-Glutathionyl-(2R)-hydroxy-1,2-dihydronaphthalene  (cytosol)
   Genes: gnl_DSMZ_unitig_0_quiver_consensus_6778747_6778091

12. (1S)-hydroxy-(2S)-glutathionyl-1,2-dihydronaphthalene glutathione-lyase (epoxide-forming), EC 2.5.1.18
   GSH + (1S,2R)-Naphthalene epoxide <=> (1S)-Hydroxy-(2S)-glutathionyl-1,2-dihydronaphthalene  (cytosol)
   Genes: gnl_DSMZ_unitig_0_quiver_consensus_6778747_6778091

13. 1-nitro-7-hydroxy-8-glutathionyl-7,8-dihydronaphthalene glutathione-lyase (epoxide-forming), EC 2.5.1.18
   GSH + 1-Nitronaphthalene-7,8-oxide <=> 1-Nitro-7-hydroxy-8-glutathionyl-7,8-dihydronaphthalene  (cytosol)
   Genes: gnl_DSMZ_unitig_0_quiver_consensus_6778747_6778091

14. 1-nitro-7-glutathionyl-8-hydroxy-7,8-dihydronaphthalene glutathione-lyase (epoxide-forming), EC 2.5.1.18
   GSH + 1-Nitronaphthalene-7,8-oxide <=> 1-Nitro-7-glutathionyl-8-hydroxy-7,8-dihydronaphthalene  (cytosol)
   Genes: gnl_DSMZ_unitig_0_quiver_consensus_6778747_6778091

15. 1-nitro-5-hydroxy-6-glutathionyl-5,6-dihydronaphthalene glutathione-lyase (epoxide-forming), EC 2.5.1.18
   GSH + 1-Nitronaphthalene-5,6-oxide <=> 1-Nitro-5-hydroxy-6-glutathionyl-5,6-dihydronaphthalene  (cytosol)
   Genes: gnl_DSMZ_unitig_0_quiver_consensus_6778747_6778091

16. 1-nitro-5-glutathionyl-6-hydroxy-5,6-dihydronaphthalene glutathione-lyase (epoxide-forming), EC 2.5.1.18
   GSH + 1-Nitronaphthalene-5,6-oxide <=> 1-Nitro-5-glutathionyl-6-hydroxy-5,6-dihydronaphthalene  (cytosol)
   Genes: gnl_DSMZ_unitig_0_quiver_consensus_6778747_6778091

17. 3,4-dihydro-3-hydroxy-4-S-glutathionyl bromobenzene glutathione-lyase (epoxide-forming), EC 2.5.1.18
   GSH + Bromobenzene-3,4-oxide <=> 3,4-Dihydro-3-hydroxy-4-S-glutathionyl bromobenzene  (cytosol)
   Genes: gnl_DSMZ_unitig_0_quiver_consensus_6778747_6778091

18. 2,3-dihydro-2-S-glutathionyl-3-hydroxy bromobenzene glutathione-lyase (epoxide-forming), EC 2.5.1.18
   GSH + Bromobenzene-2,3-oxide <=> 2,3-Dihydro-2-S-glutathionyl-3-hydroxy bromobenzene  (cytosol)
   Genes: gnl_DSMZ_unitig_0_quiver_consensus_6778747_6778091

19. 4,5-dihydro-4-hydroxy-5-S-glutathionyl-benzo[a]pyrene glutathione-lyase (epoxide-forming), EC 2.5.1.18
   GSH + Benzo[a]pyrene-4,5-oxide <=> 4,5-Dihydro-4-hydroxy-5-S-glutathionyl-benzo[a]pyrene  (cytosol)
   Genes: gnl_DSMZ_unitig_0_quiver_consensus_6778747_6778091

20. 7,8-dihydro-7-hydroxy-8-S-glutathionyl-benzo[a]pyrene hydrolase, EC 2.5.1.18
   GSH + Benzo[a]pyrene-7,8-diol <=> H2O + 7,8-Dihydro-7-hydroxy-8-S-glutathionyl-benzo[a]pyrene  (cytosol)
   Genes: gnl_DSMZ_unitig_0_quiver_consensus_6778747_6778091

21. 7,8-dihydro-7-hydroxy-8-S-glutathionyl-benzo[a]pyrene hydrolase, EC 2.5.1.18
   GSH + Benzo[a]pyrene-cis-7,8-dihydrodiol <=> H2O + 7,8-Dihydro-7-hydroxy-8-S-glutathionyl-benzo[a]pyrene  (cytosol)
   Genes: gnl_DSMZ_unitig_0_quiver_consensus_6778747_6778091

22. 1,2-dibromoethane:glutathione ethylenetransferase (episulfonium-forming), EC 2.5.1.18
   GSH + 1,2-Dibromoethane <=> H+ + 2 HBr + Glutathione episulfonium ion  (cytosol)
   Genes: gnl_DSMZ_unitig_0_quiver_consensus_6778747_6778091

23. 2-bromoacetaldehyde:glutathione S-(formylmethyl)transferase, EC 2.5.1.18
   GSH + 2-Bromoacetaldehyde <=> H+ + HBr + S-(Formylmethyl)glutathione  (cytosol)
   Genes: gnl_DSMZ_unitig_0_quiver_consensus_6778747_6778091

24. RX:glutathione R-transferase, EC 2.5.1.18
   GSH + RX <=> H+ + HX + R-S-Glutathione  (cytosol)
   Genes: gnl_DSMZ_unitig_0_quiver_consensus_6778747_6778091

25. R-nitrile:glutathione R-transferase, EC 2.5.1.18
   GSH + R-CN <=> H+ + HCN + R-S-Glutathione  (cytosol)
   Genes: gnl_DSMZ_unitig_0_quiver_consensus_6778747_6778091

26. 4-glutathionyl cyclophosphamide hydrolase, EC 2.5.1.18
   GSH + Aldophosphamide => H2O + 4-Glutathionyl cyclophosphamide  (cytosol)
   Genes: gnl_DSMZ_unitig_0_quiver_consensus_6778747_6778091

27. glutathione-S-transferase, EC 2.5.1.18
   GSH + 2,3-Epoxyaflatoxin B1 <=> Aflatoxin B1exo-8,9-epoxide-GSH  (cytosol)
   Genes: gnl_DSMZ_unitig_0_quiver_consensus_6778747_6778091

28. maleylacetate reductase, EC 1.3.1.32
   H+ + NADH + 5-Methylmaleylacetate => NAD + 2-Methyl-3-oxoadipate  (cytosol)
   Genes: gnl_DSMZ_unitig_0_quiver_consensus_1266793_1265372 or gnl_DSMZ_unitig_0_quiver_consensus_1271623_1270190 or gnl_DSMZ_unitig_0_quiver_consensus_2336076_2337554 or gnl_DSMZ_unitig_0_quiver_consensus_240754_242169 or gnl_DSMZ_unitig_0_quiver_consensus_2675802_2677316 or gnl_DSMZ_unitig_0_quiver_consensus_3129301_3130752 or gnl_DSMZ_unitig_0_quiver_consensus_3474543_3475964 or gnl_DSMZ_unitig_0_quiver_consensus_3929091_3930542 or gnl_DSMZ_unitig_0_quiver_consensus_398718_397255 or gnl_DSMZ_unitig_0_quiver_consensus_4062040_4060589 or gnl_DSMZ_unitig_0_quiver_consensus_4098407_4096932 or gnl_DSMZ_unitig_0_quiver_consensus_4192404_4190944 or gnl_DSMZ_unitig_0_quiver_consensus_4339104_4340543 or gnl_DSMZ_unitig_0_quiver_consensus_4456542_4457891 or gnl_DSMZ_unitig_0_quiver_consensus_5575893_5574460 or gnl_DSMZ_unitig_0_quiver_consensus_5932829_5931387 or gnl_DSMZ_unitig_0_quiver_consensus_6231957_6233459 or gnl_DSMZ_unitig_0_quiver_consensus_6529508_6530965 or gnl_DSMZ_unitig_0_quiver_consensus_6859512_6858040 or gnl_DSMZ_unitig_0_quiver_consensus_839533_840981

Genes: gnl_DSMZ_unitig_0_quiver_consensus_1266793_1265372, gnl_DSMZ_unitig_0_quiver_consensus_1271623_1270190, gnl_DSMZ_unitig_0_quiver_consensus_2336076_2337554, gnl_DSMZ_unitig_0_quiver_consensus_240754_242169, gnl_DSMZ_unitig_0_quiver_consensus_2675802_2677316, gnl_DSMZ_unitig_0_quiver_consensus_3129301_3130752, gnl_DSMZ_unitig_0_quiver_consensus_3474543_3475964, gnl_DSMZ_unitig_0_quiver_consensus_3929091_3930542, gnl_DSMZ_unitig_0_quiver_consensus_398718_397255, gnl_DSMZ_unitig_0_quiver_consensus_4062040_4060589, gnl_DSMZ_unitig_0_quiver_consensus_4098407_4096932, gnl_DSMZ_unitig_0_quiver_consensus_4192404_4190944, gnl_DSMZ_unitig_0_quiver_consensus_4339104_4340543, gnl_DSMZ_unitig_0_quiver_consensus_4456542_4457891, gnl_DSMZ_unitig_0_quiver_consensus_5575893_5574460, gnl_DSMZ_unitig_0_quiver_consensus_5932829_5931387, gnl_DSMZ_unitig_0_quiver_consensus_6231957_6233459, gnl_DSMZ_unitig_0_quiver_consensus_6529508_6530965, gnl_DSMZ_unitig_0_quiver_consensus_6859512_6858040, gnl_DSMZ_unitig_0_quiver_consensus_839533_840981, gnl_DSMZ_unitig_0_quiver_consensus_4496796_4497758, gnl_DSMZ_unitig_0_quiver_consensus_6778747_6778091

Subsystem: pentachlorophenol degradation